One subsystem of Generated by homology with MetaCyc database (JunGeng/Microbiota-D3), a genome-scale metabolic model of Phocaeicola dorei DSM 17855: 6 reactions and 5 genes.

reaction | equation | compartment | EC | gene rule | PMID
GTP cyclohydrolase II | GTP + 3 H2O → 2,5-diamino-6-(5-phospho-D-ribosylamino)pyrimidin-4(3H)-one + formate + diphosphate + 2 H+ | system | 3.5.4.25 | ribB [WP_007830960.1] or GKD17_RS16900 [WP_007831619.1] | -
3,4-dihydroxy-2-butanone-4-phosphate synthase;3,4-dihydroxy-2-butanone 4-phosphate synthase;3,4 dihydroxy-2-butanone-4-phosphate synthase | D-ribulose 5-phosphate → 1-deoxy-L-glycero-tetrulose 4-phosphate + formate + H+ | system | 4.1.99.12 | ribB [WP_007830960.1] or GKD17_RS16900 [WP_007831619.1] | -
6,7-dimethyl-8-ribityllumazine synthase | 5-amino-6-(D-ribitylamino)uracil + 1-deoxy-L-glycero-tetrulose 4-phosphate → 6,7-dimethyl-8-(1-D-ribityl)lumazine + H+ + phosphate + 2 H2O | system | 2.5.1.78 | ribH [WP_007837914.1] | -
riboflavine synthetase;riboflavin synthase;riboflaving synthase | 2 6,7-dimethyl-8-(1-D-ribityl)lumazine + H+ → 5-amino-6-(D-ribitylamino)uracil + riboflavin | system | 2.5.1.9 | GKD17_RS08090 [WP_005843829.1] | -
riboflavin kinase | ATP + riboflavin → ADP + FMN + H+ | system | 2.7.1.26 | GKD17_RS00480 [WP_007834490.1] | -
FAD synthetase;FMN adenylyltransferase | ATP + FMN + H+ → FAD + diphosphate | system | 2.7.7.2 | GKD17_RS00480 [WP_007834490.1] | -

Subsystem: flavin biosynthesis III (fungi)